# Biosynthesis of cofactors - Arthrobacter sp. TES
KEGG pathway artt01240
Organism: Arthrobacter sp. TES (Prokaryotes > Bacteria > Actinomycetota > Arthrobacter)
Projected from a reference pathway through KEGG orthologs, so not all of it need apply to this organism.
Only part of this genome's gene assignments is listed here.
Class: Pathway map

## Lipoic acid biosynthesis, plants and bacteria, octanoyl-ACP => dihydrolipoyl-E2/H (module M00881, complete in this genome)
(1) Octanoyl-[acp] => [Lipoyl-carrier protein E2]-N6-octanoyl-L-lysine. Octanoyl-[acp] + Lipoyl-carrier protein E2 <=> [Lipoyl-carrier protein E2]-N6-octanoyl-L-lysine + Acyl-carrier protein (R12427, EC 2.3.1.181). Catalysed by lipoyl(octanoyl) transferase: lipB (IG195_00145).
(2) [Lipoyl-carrier protein E2]-N6-octanoyl-L-lysine => Enzyme N6-(dihydrolipoyl)lysine. [Lipoyl-carrier protein E2]-N6-octanoyl-L-lysine + [Fe-S] cluster scaffold protein carrying a [4Fe-4S]2+ cluster + 2 S-Adenosyl-L-methionine + 2 Reduced [2Fe-2S] ferredoxin + 8 H+ <=> Enzyme N6-(dihydrolipoyl)lysine + [Fe-S] cluster scaffold protein + 2 Hydrogen sulfide + 4 Fe2+ + 2 L-Methionine + 2 5'-Deoxyadenosine + 2 Oxidized [2Fe-2S] ferredoxin (R12423, EC 2.8.1.8). Catalysed by lipoyl synthase: lipA (IG195_00150), lipA (IG195_08935).
(3) From the substrate of step 1: Octanoyl-[acp] => [Glycine cleavage system H]-N6-octanoyl-L-lysine. Octanoyl-[acp] + Glycine cleavage system H <=> [Glycine cleavage system H]-N6-octanoyl-L-lysine + Acyl-carrier protein (R12428, EC 2.3.1.181). Catalysed by lipoyl(octanoyl) transferase: lipB.
(4) [Glycine cleavage system H]-N6-octanoyl-L-lysine => Dihydrolipoylprotein. [Glycine cleavage system H]-N6-octanoyl-L-lysine + [Fe-S] cluster scaffold protein carrying a [4Fe-4S]2+ cluster + 2 S-Adenosyl-L-methionine + 2 Reduced [2Fe-2S] ferredoxin + 8 H+ <=> Dihydrolipoylprotein + [Fe-S] cluster scaffold protein + 2 Hydrogen sulfide + 4 Fe2+ + 2 L-Methionine + 2 5'-Deoxyadenosine + 2 Oxidized [2Fe-2S] ferredoxin (R12424, EC 2.8.1.8). Catalysed by lipoyl synthase: lipA.

## Adenine ribonucleotide biosynthesis, IMP => ADP,ATP (module M00049, complete in this genome)
(1) IMP => N6-(1,2-Dicarboxyethyl)-AMP. Reaction R01135.
(2) N6-(1,2-Dicarboxyethyl)-AMP => AMP. N6-(1,2-Dicarboxyethyl)-AMP <=> Fumarate + AMP (R01083, EC 4.3.2.2). Catalysed by adenylosuccinate lyase: purB (IG195_09295).
(3) AMP => ADP. Reaction R00127 or R00333.
(4) ADP => ATP. ATP + NDP <=> ADP + Nucleoside triphosphate (R00331, EC 2.7.4.6). Catalysed by nucleoside-diphosphate kinase: ndk (IG195_16305).

## Heme biosynthesis, plants and bacteria, glutamate => heme (module M00121, partly present)
(1) L-Glutamate => L-Glutamyl-tRNA(Glu). tRNA(Glu) + L-Glutamate + ATP <=> L-Glutamyl-tRNA(Glu) + Diphosphate + AMP (R05578, EC 6.1.1.17). Catalysed by glutamyl-tRNA synthetase: gluQRS (IG195_09730), IG195_15515.
(2) L-Glutamyl-tRNA(Glu) => (S)-4-Amino-5-oxopentanoate. Reaction R04109.
(3) (S)-4-Amino-5-oxopentanoate => 5-Aminolevulinate. Reaction R02272.
(4) 5-Aminolevulinate => Porphobilinogen. 2 5-Aminolevulinate <=> Porphobilinogen + 2 H2O (R00036, EC 4.2.1.24). Catalysed by porphobilinogen synthase: hemB (IG195_14305).
(5) Porphobilinogen => Hydroxymethylbilane. 4 Porphobilinogen + H2O <=> Hydroxymethylbilane + 4 Ammonia (R00084, EC 2.5.1.61). Catalysed by hydroxymethylbilane synthase: hemC (IG195_14295).
(6) Hydroxymethylbilane => Uroporphyrinogen III. Reaction R03165.
(7) Uroporphyrinogen III => Coproporphyrinogen III. Uroporphyrinogen III <=> Coproporphyrinogen III + 4 CO2 (R03197, EC 4.1.1.37). Catalysed by uroporphyrinogen decarboxylase: hemE (IG195_14275).
(8) Coproporphyrinogen III => Protoporphyrinogen IX. Reaction R03220 or R06895.
(9) Protoporphyrinogen IX => Protoporphyrin. Protoporphyrinogen IX + 3 Oxygen <=> Protoporphyrin + 3 Hydrogen peroxide (R03222, EC 1.3.3.4). Catalysed by protoporphyrinogen/coproporphyrinogen III oxidase: hemG (IG195_14280).
(10) Protoporphyrin => Heme. Reaction R00310.

## Siroheme biosynthesis, glutamyl-tRNA => siroheme (module M00846, partly present)
(1) L-Glutamyl-tRNA(Glu) => (S)-4-Amino-5-oxopentanoate. Reaction R04109.
(2) (S)-4-Amino-5-oxopentanoate => 5-Aminolevulinate. Reaction R02272.
(3) 5-Aminolevulinate => Porphobilinogen. Reaction R00036 (hemB), as in step 4 of module M00121.
(4) Porphobilinogen => Hydroxymethylbilane. Reaction R00084 (hemC), as in step 5 of module M00121.
(5) Hydroxymethylbilane => Uroporphyrinogen III. Reaction R03165.
(6) Uroporphyrinogen III => Precorrin 2. 2 S-Adenosyl-L-methionine + Uroporphyrinogen III <=> 2 S-Adenosyl-L-homocysteine + Precorrin 2 (R03194, EC 2.1.1.107). Catalysed by uroporphyrin-III C-methyltransferase / precorrin-2 dehydrogenase / sirohydrochlorin ferrochelatase: cobA (IG195_12720); uroporphyrin-III C-methyltransferase: cobA (IG195_01815).
(7) Precorrin 2 => Sirohydrochlorin. Precorrin 2 + NAD+ <=> Sirohydrochlorin + NADH + H+ (R03947, EC 1.3.1.76). Catalysed by uroporphyrin-III C-methyltransferase / precorrin-2 dehydrogenase / sirohydrochlorin ferrochelatase: cobA.
(8) Sirohydrochlorin => Siroheme. Siroheme + 2 H+ <=> Fe2+ + Sirohydrochlorin (R02864, EC 4.99.1.4). Catalysed by uroporphyrin-III C-methyltransferase / precorrin-2 dehydrogenase / sirohydrochlorin ferrochelatase: cobA.

## Pyrimidine ribonucleotide biosynthesis, UMP => UDP/UTP,CDP/CTP (module M00052, partly present)
(1) UMP <=> UDP. ATP + UMP <=> ADP + UDP (R00158, EC 2.7.4.22). Catalysed by uridylate kinase: IG195_01325.
(2) UDP <=> UTP. ATP + UDP <=> ADP + UTP (R00156, EC 2.7.4.6). Catalysed by nucleoside-diphosphate kinase: ndk.
(3) UTP => CTP. Reaction R00571 or R00573.
(4) CTP <=> CDP. ATP + CDP <=> ADP + CTP (R00570, EC 2.7.4.6). Catalysed by nucleoside-diphosphate kinase: ndk.

## NAD biosynthesis, aspartate => quinolinate => NAD (module M00115, partly present)
(1) L-Aspartate => Iminoaspartate. L-Aspartate + Oxygen <=> Iminoaspartate + Hydrogen peroxide (R00481, EC 1.4.3.16). Catalysed by L-aspartate oxidase: nadB (IG195_15335).
(2) Iminoaspartate => Quinolinate. Quinolinate + 2 H2O + Orthophosphate <=> Iminoaspartate + Glycerone phosphate (R04292, EC 2.5.1.72). Catalysed by quinolinate synthase: nadA (IG195_15330).
(3) Quinolinate => Nicotinate D-ribonucleotide. Reaction R03348.
(4) Nicotinate D-ribonucleotide => Deamino-NAD+. Reaction R03005.
(5) Deamino-NAD+ => NAD+. ATP + Deamino-NAD+ + Ammonia <=> AMP + Diphosphate + NAD+ (R00189, EC 6.3.1.5). Catalysed by NAD+ synthase: nadE (IG195_05500).

## Thiamine biosynthesis, archaea, AIR (+ NAD+) => TMP/TPP (module M00896, partly present)
(1) Glycine + NAD+ => ADP-5-ethyl-4-methylthiazole-2-carboxylate. Reaction R12026.
(2) ADP-5-ethyl-4-methylthiazole-2-carboxylate => 2-(2-Carboxy-4-methylthiazol-5-yl)ethyl phosphate. Reaction R10711.
(3) New starting compound: Aminoimidazole ribotide => 4-Amino-2-methyl-5-(phosphooxymethyl)pyrimidine. Aminoimidazole ribotide + S-Adenosyl-L-methionine <=> 4-Amino-2-methyl-5-(phosphooxymethyl)pyrimidine + 5'-Deoxyadenosine + L-Methionine + Formate + CO (R03472, EC 4.1.99.17). Catalysed by phosphomethylpyrimidine synthase: thiC (IG195_15710).
(4) 4-Amino-2-methyl-5-(phosphooxymethyl)pyrimidine => 4-Amino-5-hydroxymethyl-2-methylpyrimidine diphosphate. ATP + 4-Amino-2-methyl-5-(phosphooxymethyl)pyrimidine <=> ADP + 4-Amino-5-hydroxymethyl-2-methylpyrimidine diphosphate (R04509, EC 2.7.4.7). Catalysed by hydroxymethylpyrimidine/phosphomethylpyrimidine kinase: thiD (IG195_16320).
(5) 4-Amino-5-hydroxymethyl-2-methylpyrimidine diphosphate + 2-(2-Carboxy-4-methylthiazol-5-yl)ethyl phosphate => Thiamin monophosphate. Reaction R10712.
(6) Thiamin monophosphate => Thiamin diphosphate. ATP + Thiamin monophosphate <=> ADP + Thiamin diphosphate (R00617, EC 2.7.4.16). Catalysed by thiamine-monophosphate kinase: thiL (IG195_15590).

## Further reactions
Isochorismate => 2-Succinyl-5-enolpyruvyl-6-hydroxy-3-cyclohexene-1-carboxylate. Isochorismate + 2-Oxoglutarate <=> 2-Succinyl-5-enolpyruvyl-6-hydroxy-3-cyclohexene-1-carboxylate + CO2 (R08165, EC 2.2.1.9). Catalysed by 2-succinyl-5-enolpyruvyl-6-hydroxy-3-cyclohexene-1-carboxylate synthase: menD (IG195_12590).
GTP => 2,5-Diamino-6-(5-phospho-D-ribosylamino)pyrimidin-4(3H)-one. GTP + 4 H2O <=> Formate + 2,5-Diamino-6-(5-phospho-D-ribosylamino)pyrimidin-4(3H)-one + 2 Orthophosphate (R00425, EC 3.5.4.25). Catalysed by GTP cyclohydrolase II: ribA (IG195_18970).
2,5-Diamino-6-(5-phospho-D-ribosylamino)pyrimidin-4(3H)-one => 5-Amino-6-(5'-phosphoribosylamino)uracil. 2,5-Diamino-6-(5-phospho-D-ribosylamino)pyrimidin-4(3H)-one + H2O <=> 5-Amino-6-(5'-phosphoribosylamino)uracil + Ammonia (R03459, EC 3.5.4.26). Catalysed by diaminohydroxyphosphoribosylaminopyrimidine deaminase / 5-amino-6-(5-phosphoribosylamino)uracil reductase: ribD (IG195_18985).
5-Amino-6-(5'-phosphoribosylamino)uracil => 5-Amino-6-(5'-phospho-D-ribitylamino)uracil. 5-Amino-6-(5'-phospho-D-ribitylamino)uracil + NADP+ <=> 5-Amino-6-(5'-phosphoribosylamino)uracil + NADPH + H+ (R03458, EC 1.1.1.193). Catalysed by diaminohydroxyphosphoribosylaminopyrimidine deaminase / 5-amino-6-(5-phosphoribosylamino)uracil reductase: ribD.
D-Ribulose 5-phosphate => L-3,4-Dihydroxybutan-2-one 4-phosphate. D-Ribulose 5-phosphate <=> L-3,4-Dihydroxybutan-2-one 4-phosphate + Formate (R07281, EC 4.1.99.12). Catalysed by 3,4-dihydroxy 2-butanone 4-phosphate synthase: ribB (IG195_18975).
Coproporphyrinogen III => Coproporphyrin III. Coproporphyrinogen III + 3 Oxygen <=> Coproporphyrin III + 3 Hydrogen peroxide (R04178, EC 1.3.3.15). Catalysed by protoporphyrinogen/coproporphyrinogen III oxidase: hemG.
L-Tryptophan => L-Formylkynurenine. L-Tryptophan + Oxygen <=> L-Formylkynurenine (R00678, EC 1.13.11.11). Catalysed by tryptophan 2,3-dioxygenase: kynA (IG195_17865).
Glycine => Iminoglycine. Glycine + Oxygen <=> Iminoglycine + Hydrogen peroxide (R07463, EC 1.4.3.19). Catalysed by glycine oxidase: thiO (IG195_14235).
D-Fructose 6-phosphate => D-Mannose 6-phosphate. D-Mannose 6-phosphate <=> D-Fructose 6-phosphate (R00772, EC 5.3.1.8). Catalysed by mannose-6-phosphate isomerase: manA (IG195_02160).
7,8-Dihydroneopterin => 6-(Hydroxymethyl)-7,8-dihydropterin. 7,8-Dihydroneopterin <=> Glycolaldehyde + 6-(Hydroxymethyl)-7,8-dihydropterin (R03504, EC 4.1.2.25). Catalysed by 7,8-dihydroneopterin aldolase/epimerase/oxygenase: folB (IG195_07225).
6-(Hydroxymethyl)-7,8-dihydropterin => Dihydropteroate. 6-(Hydroxymethyl)-7,8-dihydropterin + 4-Aminobenzoate <=> Dihydropteroate + H2O (R03066, EC 2.5.1.15). Catalysed by dihydropteroate synthase: folP (IG195_07230).
6-Hydroxymethyl-7,8-dihydropterin diphosphate => Dihydropteroate. 6-Hydroxymethyl-7,8-dihydropterin diphosphate + 4-Aminobenzoate <=> Diphosphate + Dihydropteroate (R03067, EC 2.5.1.15). Catalysed by dihydropteroate synthase: folP.
D-Glucose 1-phosphate => UDP-glucose. UTP + D-Glucose 1-phosphate <=> Diphosphate + UDP-glucose (R00289, EC 2.7.7.9). Catalysed by UTP--glucose-1-phosphate uridylyltransferase: galU (IG195_13780).
3-Methyl-2-oxobutanoic acid => 2-Dehydropantoate. 5,10-Methylenetetrahydrofolate + 3-Methyl-2-oxobutanoic acid + H2O <=> Tetrahydrofolate + 2-Dehydropantoate (R01226, EC 2.1.2.11). Catalysed by 3-methyl-2-oxobutanoate hydroxymethyltransferase: panB (IG195_00190).
Pantetheine 4'-phosphate => Dephospho-CoA. ATP + Pantetheine 4'-phosphate <=> Diphosphate + Dephospho-CoA (R03035, EC 2.7.7.3). Catalysed by pantetheine-phosphate adenylyltransferase: coaD (IG195_15620).
L-Glutamine => Carbamoyl phosphate. 2 ATP + L-Glutamine + HCO3- + H2O <=> 2 ADP + Orthophosphate + L-Glutamate + Carbamoyl phosphate (R00575, EC 6.3.5.5). Catalysed by carbamoyl-phosphate synthase large subunit: carB (IG195_16785); carbamoyl-phosphate synthase small subunit: carA (IG195_16780).
Orotidine 5'-phosphate => UMP. Orotidine 5'-phosphate <=> UMP + CO2 (R00965, EC 4.1.1.23). Catalysed by orotidine-5'-phosphate decarboxylase: pyrF (IG195_16790).
Dethiobiotin => Biotin. Dethiobiotin + Sulfur donor + 2 S-Adenosyl-L-methionine + 2 e- + 2 H+ <=> Biotin + 2 L-Methionine + 2 5'-Deoxyadenosine (R01078, EC 2.8.1.6). Catalysed by biotin synthase: bioB (IG195_03095).
GTP => (8S)-3',8-Cyclo-7,8-dihydroguanosine 5'-triphosphate. GTP + S-Adenosyl-L-methionine + Reduced acceptor <=> (8S)-3',8-Cyclo-7,8-dihydroguanosine 5'-triphosphate + 5'-Deoxyadenosine + L-Methionine + Acceptor (R09394, EC 4.1.99.22). Catalysed by GTP 3',8-cyclase: moaA (IG195_01015), moaA (IG195_19730).
(8S)-3',8-Cyclo-7,8-dihydroguanosine 5'-triphosphate => Precursor Z. (8S)-3',8-Cyclo-7,8-dihydroguanosine 5'-triphosphate + H2O <=> Precursor Z + Diphosphate (R11372, EC 4.6.1.17). Catalysed by cyclic pyranopterin monophosphate synthase: moaC (IG195_19740).
Tetrahydrofolate => 5,10-Methylenetetrahydrofolate. 5,10-Methylenetetrahydrofolate + Glycine + H2O <=> Tetrahydrofolate + L-Serine (R00945, EC 2.1.2.1). Catalysed by glycine hydroxymethyltransferase: IG195_08925.
D-Ribose 5-phosphate + D-Glyceraldehyde 3-phosphate + L-Glutamine => Pyridoxal phosphate. D-Ribose 5-phosphate + D-Glyceraldehyde 3-phosphate + L-Glutamine <=> Pyridoxal phosphate + L-Glutamate + 3 H2O + Orthophosphate (R10089, EC 4.3.3.6). Catalysed by pyridoxal 5'-phosphate synthase pdxS subunit: pdxS (IG195_16580); pyridoxal 5'-phosphate synthase pdxT subunit: pdxT (IG195_16605).
Chorismate => 4-Amino-4-deoxychorismate. Chorismate + L-Glutamine <=> 4-Amino-4-deoxychorismate + L-Glutamate (R01716, EC 2.6.1.85). Catalysed by para-aminobenzoate synthetase: pabB (IG195_10435).
Heme => Heme O. Heme + H2O + trans,trans-Farnesyl diphosphate <=> Heme O + Diphosphate (R07411, EC 2.5.1.141). Catalysed by heme o synthase: IG195_17660.
GTP => 7,8-Dihydroneopterin 3'-triphosphate. GTP + H2O <=> 7,8-Dihydroneopterin 3'-triphosphate + Formate (R00424, EC 3.5.4.16). Catalysed by GTP cyclohydrolase IA: folE (IG195_07235).
4-Amino-5-hydroxymethyl-2-methylpyrimidine => 4-Amino-2-methyl-5-(phosphooxymethyl)pyrimidine. ATP + 4-Amino-5-hydroxymethyl-2-methylpyrimidine <=> ADP + 4-Amino-2-methyl-5-(phosphooxymethyl)pyrimidine (R03471, EC 2.7.1.49). Catalysed by hydroxymethylpyrimidine/phosphomethylpyrimidine kinase: thiD.
Enzyme N6-(dihydrolipoyl)lysine <=> Enzyme N6-(lipoyl)lysine. Enzyme N6-(dihydrolipoyl)lysine + NAD+ <=> Enzyme N6-(lipoyl)lysine + NADH + H+ (R07618, EC 1.8.1.4). Catalysed by dihydrolipoyl dehydrogenase: lpdA (IG195_00110).

## Other genes on the map
folK (IG195_07220): 2-amino-4-hydroxy-6-hydroxymethyldihydropteridine diphosphokinase [K00950; EC 2.7.6.3]

## Modules complete in this genome
Adenine ribonucleotide biosynthesis, IMP => ADP,ATP (M00049)
Coenzyme A biosynthesis, pantothenate => CoA (M00120)
Lipoic acid biosynthesis, plants and bacteria, octanoyl-ACP => dihydrolipoyl-E2/H (M00881)
Pyridoxal phosphate biosynthesis, R5P + glyceraldehyde-3P + glutamine => pyridoxal-P (M00916)
